AGORA 1.03 Eubacterium biforme DSM 3989: Cell wall biosynthesis
Organism: Eubacterium biforme DSM 3989
44 reactions and 23 genes.

1. CDP-glycerol polyglycerophosphate glycerophosphotransferase (CDPGLYCGPT)
   N-Acetyl-beta-D-mannosaminyl-1,4-N-acetyl-D- glucosaminyldiphosphoundecaprenol + 45 CDPglycerol ⇌ 45 CMP + 45 proton + Prenol-45n teichoic acid  (cytosol)
   Genes: 518637.5.peg.1750 and 518637.5.peg.1751

2. Teichoic acid unsubstituted export (TECAUE)
   Peptidoglycan polymer (n-1 subunits) + Prenol-45n teichoic acid ⇌ glycerol teichoic acid (n=45), linked, unsubstituted + Undecaprenyl phosphate  (cytosol)
   Genes: 518637.5.peg.116 and 518637.5.peg.1747 and 518637.5.peg.1748

3. UDP-N-acetylglucosamine:undecaprenylphosphate N-acetylglucosamine -1-phosphate transferase (ACGAMT)
   UDP-N-acetyl-alpha-D-glucosamine(2-) + Undecaprenyl phosphate → UMP + Undecaprenyl diphospho N-acetyl-glucosamine  (cytosol)
   Genes: 518637.5.peg.2125

4. phospho-N-acetylmuramoyl-pentapeptide-transferase (gamma-glutamate) (PAPPT2), EC 2.7.8.13
   UDP-N-acetylmuramoyl-L-alanyl-gamma-D-glutamyl-L-lysyl-D-alanyl-D-alanine + Undecaprenyl phosphate → Undecaprenyl-diphospho-N-acetylmuramoyl-L-alanyl-gamma-D-glutamyl-L-lysyl-D-alanyl-D-alanine + UMP  (cytosol)
   Genes: 518637.5.peg.1071

5. UDP-N-acetylglucosamine-N-acetylmuramyl-(pentapeptide)pyrophosphoryl-undecaprenol N-acetylglucosamine transferase (UAGPT2), EC 2.4.1.227
   Undecaprenyl-diphospho-N-acetylmuramoyl-L-alanyl-gamma-D-glutamyl-L-lysyl-D-alanyl-D-alanine + UDP-N-acetyl-alpha-D-glucosamine(2-) → proton + Undecaprenyl-diphospho-N-acetylmuramoyl-(N-acetylglucosamine)-L-alanyl-gamma-D-glutamyl-L-lysyl-D-alanyl-D-alanine + UDP  (cytosol)
   Genes: 518637.5.peg.32

6. glutamine synthetase (uaaGgla) (GLNSP2), EC 6.3.1.2, 6.3.5.-
   ATP + Ammonium + Undecaprenyl-diphospho-N-acetylmuramoyl-(N-acetylglucosamine)-L-alanyl-gamma-D-glutamyl-L-lysyl-D-alanyl-D-alanine → ADP + proton + hydrogenphosphate + Undecaprenyl-diphospho-N-acetylmuramoyl-(N-acetylglucosamine)-L-alanyl-D-isoglutaminyl-L-lysyl-D-alanyl-D-alanine  (cytosol)
   Genes: 518637.5.peg.1044

7. phospho-N-acetylmuramoyl-pentapeptide-transferase (meso-2,6-diaminopimelate) (PAPPT3), EC 2.7.8.13
   Undecaprenyl phosphate + UDP-N-acetylmuramoyl-L-alanyl-D-glutamyl-meso-2,6-diaminopimeloyl-D-alanyl-D-alanine → Undecaprenyl-diphospho-N-acetylmuramoyl-L-alanyl-D-glutamyl-meso-2,6-diaminopimeloyl-D-alanyl-D-alanine + UMP  (cytosol)
   Genes: 518637.5.peg.1071

8. UDP-N-acetylglucosamine-N-acetylmuramyl-(pentapeptide)pyrophosphoryl-undecaprenol N-acetylglucosamine transferase (UAGPT3), EC 2.4.1.227
   UDP-N-acetyl-alpha-D-glucosamine(2-) + Undecaprenyl-diphospho-N-acetylmuramoyl-L-alanyl-D-glutamyl-meso-2,6-diaminopimeloyl-D-alanyl-D-alanine → proton + Undecaprenyl-diphospho-N-acetylmuramoyl-(N-acetylglucosamine)-L-ala-D-glu-meso-2,6-diaminopimeloyl-D-ala-D-ala + UDP  (cytosol)
   Genes: 518637.5.peg.32

9. glutamine synthetase (uaagmda) (GLNSP3), EC 6.3.1.2
   ATP + Ammonium + Undecaprenyl-diphospho-N-acetylmuramoyl-(N-acetylglucosamine)-L-ala-D-glu-meso-2,6-diaminopimeloyl-D-ala-D-ala → ADP + proton + hydrogenphosphate + Undecaprenyl-diphospho-N-acetylmuramoyl-(N-acetylglucosamine)-L-alanyl-D-glutaminyl-meso-2,6-diaminopimeloyl-D-alanyl-D-alanine  (cytosol)
   Genes: 518637.5.peg.1044

10. Peptidoglycan subunit synthesis (PEPGLY)
   Peptidoglycan polymer (n-1 subunits) + proton + Undecaprenyl-diphospho-N-acetylmuramoyl-(N-acetylglucosamine)-L-ala-D-glu-meso-2,6-diaminopimeloyl-D-ala-D-ala → Peptidoglycan polymer (n subunits) + carbon dioxide + Undecaprenyl diphosphate  (cytosol)
   Genes: 518637.5.peg.225 or 518637.5.peg.481

11. undecaprenyl-diphosphatase (UDCPDP)
   Water + Undecaprenyl diphosphate → proton + hydrogenphosphate + Undecaprenyl phosphate  (cytosol)
   Genes: 518637.5.peg.1069 or 518637.5.peg.712

12. Teichoic acid D-alanine substituted export (TECAAE)
   Peptidoglycan polymer (n-1 subunits) + Prenol-45n teichoic acid-alanine substituted ⇌ glycerol teichoic acid (n=45), linked, D-ala substituted + Undecaprenyl phosphate  (cytosol)
   Genes: 518637.5.peg.116 and 518637.5.peg.1747 and 518637.5.peg.1748

13. Teichoic acid glucose substituted export (TECAGE)
   Peptidoglycan polymer (n-1 subunits) + Prenol-45n teichoic acid-glucose substituted ⇌ glycerol teichoic acid (n=45), linked, glucose substituted + Undecaprenyl phosphate  (cytosol)
   Genes: 518637.5.peg.116 and 518637.5.peg.1747 and 518637.5.peg.1748

14. glucosamine-1-phosphate N-acetyltransferase (G1PACT), EC 2.3.1.157, 2.3.1.4
   Acetyl-CoA + D-Glucosamine 1-phosphate → N-Acetyl-D-glucosamine 1-phosphate + Coenzyme A + proton  (cytosol)
   Genes: 518637.5.peg.1781 or 518637.5.peg.226

15. glutamine synthetase (uaaAgld) (GLNSP1), EC 6.3.1.2
   ATP + Ammonium + Undecaprenyl-diphospho-N-acetylmuramoyl-(N-acetylglucosamine)-L-alanyl-D-glutamyl-L-lysyl-D-alanyl-D-alanine → ADP + proton + hydrogenphosphate + Undecaprenyl-diphospho-N-acetylmuramoyl-(N-acetylglucosamine)-L-alanyl-D-glutaminyl-L-lysyl-D-alanyl-D-alanine  (cytosol)
   Genes: 518637.5.peg.1044

16. Hexadecanoyl(palmitoyl)-glycerol-3-phosphate O-acyltransferase (HDG3PACT)
   Glycerol 3-phosphate + fa6coa,Iso-C16:0 CoA Isohexadecanoyl-CoA ⇌ 1-hexadecanoyl-sn-glycerol 3-phosphate + Coenzyme A  (cytosol)
   Genes: 518637.5.peg.704

17. phosphoglucosamine mutase (PGAMT), EC 5.4.2.10
   D-Glucosamine 1-phosphate ⇌ D-Glucosamine 6-phosphate  (cytosol)
   Genes: 518637.5.peg.1621

18. Stearoyl-glycerol-3-phosphate O-acyltransferase (SGAT)
   Glycerol 3-phosphate + Stearoyl-CoA (n-C18:0CoA) → 1-octadecanoyl-sn-glycerol 3-phosphate + Coenzyme A  (cytosol)
   Genes: 518637.5.peg.704

19. Tetradecanoyl-CoA(myristoyl)-glycerol-3-phosphate O-acyltransferase (TDG3PACT)
   Glycerol 3-phosphate + Tetradecanoyl-CoA (n-C14:0CoA) ⇌ 1-tetradecanoyl-sn-glycerol 3-phosphate + Coenzyme A  (cytosol)
   Genes: 518637.5.peg.704

20. DTDP-4-Dehydrorhamnose 3, 5-Epimerase (TDPDRE), EC 5.1.3.13
   dTDP-4-dehydro-6-deoxy-alpha-D-glucose(2-) → dTDP-4-dehydro-6-deoxy-L-mannose(2-)  (cytosol)
   Genes: 518637.5.peg.109

21. myristoyl-lipoteichoic acid synthesis (n=24), linked, unsubstituted (TECA1S140)
   24 CDPglycerol + Diglucosyl-1,2 dimyristoylglycerol ⇌ 24 CMP + 24 proton + Myristoyllipoteichoic acid (n=24), linked, unsubstituted  (cytosol)
   Genes: 518637.5.peg.1750 and 518637.5.peg.1751

22. myristoyl-lipoteichoic acid synthesis (n=24), linked, N-acetylglucosamine substituted (TECA5S140)
   Myristoyllipoteichoic acid (n=24), linked, unsubstituted + 24 UDP-N-acetyl-alpha-D-glucosamine(2-) ⇌ 24 proton + Myristoyllipoteichoic acid (n=24), linked, N-acetyl-D-glucosamine + 24 UDP  (cytosol)
   Genes: 518637.5.peg.2125

23. palmitoyl-lipoteichoic acid synthesis (n=24), linked, unsubstituted (TECA1S160)
   24 CDPglycerol + Diglucosyl-1,2 dipalmitoylglycerol ⇌ 24 CMP + 24 proton + Palmitoyllipoteichoic acid (n=24), linked, unsubstituted  (cytosol)
   Genes: 518637.5.peg.1750 and 518637.5.peg.1751

24. palmitoyl-lipoteichoic acid synthesis (n=24), linked, N-acetylglucosamine substituted (TECA5S160)
   Palmitoyllipoteichoic acid (n=24), linked, unsubstituted + 24 UDP-N-acetyl-alpha-D-glucosamine(2-) ⇌ 24 proton + Palmitoyllipoteichoic acid (n=24), linked, N-acetyl-D-glucosamine + 24 UDP  (cytosol)
   Genes: 518637.5.peg.2125

25. stearoyl-lipoteichoic acid synthesis (n=24), linked, unsubstituted (TECA1S180)
   24 CDPglycerol + Diglucosyl-1,2 distearoylglycerol ⇌ 24 CMP + 24 proton + Stearoyllipoteichoic acid (n=24), linked, unsubstituted  (cytosol)
   Genes: 518637.5.peg.1750 and 518637.5.peg.1751

26. stearoyl-lipoteichoic acid synthesis (n=24), linked, N-acetylglucosamine substituted (TECA5S180)
   Stearoyllipoteichoic acid (n=24), linked, unsubstituted + 24 UDP-N-acetyl-alpha-D-glucosamine(2-) ⇌ 24 proton + Stearoyllipoteichoic acid (n=24), linked, N-acetyl-D-glucosamine + 24 UDP  (cytosol)
   Genes: 518637.5.peg.2125

27. anteisopentadecanoyl-lipoteichoic acid synthesis (n=24), linked, unsubstituted (TECA1SAI15)
   24 CDPglycerol + Diglucosyl-1,2 dianteisopentadecanoylglycerol ⇌ Anteisopentadecanoyllipoteichoic acid (n=24), linked, unsubstituted + 24 CMP + 24 proton  (cytosol)
   Genes: 518637.5.peg.1750 and 518637.5.peg.1751

28. anteisopentadecanoyl-lipoteichoic acid synthesis (n=24), linked, N-acetylglucosamine substituted (TECA5SAI15)
   Anteisopentadecanoyllipoteichoic acid (n=24), linked, unsubstituted + 24 UDP-N-acetyl-alpha-D-glucosamine(2-) ⇌ Anteisopentadecanoyllipoteichoic acid (n=24), linked, N-acetyl-D-glucosamine + 24 proton + 24 UDP  (cytosol)
   Genes: 518637.5.peg.2125

29. anteisoheptadecanoyl-lipoteichoic acid synthesis (n=24), linked, unsubstituted (TECA1SAI17)
   24 CDPglycerol + Diglucosyl-1,2 dianteisoheptadecanoylglycerol ⇌ Anteisoheptadecanoyllipoteichoic acid (n=24), linked, unsubstituted + 24 CMP + 24 proton  (cytosol)
   Genes: 518637.5.peg.1750 and 518637.5.peg.1751

30. anteisoheptadecanoyl-lipoteichoic acid synthesis (n=24), linked, N-acetylglucosamine substituted (TECA5SAI17)
   Anteisoheptadecanoyllipoteichoic acid (n=24), linked, unsubstituted + 24 UDP-N-acetyl-alpha-D-glucosamine(2-) ⇌ Anteisoheptadecanoyllipoteichoic acid (n=24), linked, N-acetyl-D-glucosamine + 24 proton + 24 UDP  (cytosol)
   Genes: 518637.5.peg.2125

31. isotetradecanoyl-lipoteichoic acid synthesis (n=24), linked, unsubstituted (TECA1SI14)
   24 CDPglycerol + Diglucosyl-1,2 diisotetradecanoylglycerol ⇌ 24 CMP + 24 proton + Isotetradecanoyllipoteichoic acid (n=24), linked, unsubstituted  (cytosol)
   Genes: 518637.5.peg.1750 and 518637.5.peg.1751

32. isotetradecanoyl-lipoteichoic acid synthesis (n=24), linked, N-acetylglucosamine substituted (TECA5SI14)
   Isotetradecanoyllipoteichoic acid (n=24), linked, unsubstituted + 24 UDP-N-acetyl-alpha-D-glucosamine(2-) ⇌ 24 proton + Isotetradecanoyllipoteichoic acid (n=24), linked, N-acetyl-D-glucosamine + 24 UDP  (cytosol)
   Genes: 518637.5.peg.2125

33. isopentadecanoyl-lipoteichoic acid synthesis (n=24), linked, unsubstituted (TECA1SI15)
   24 CDPglycerol + Diglucosyl-1,2 diisopentadecanoylglycerol ⇌ 24 CMP + 24 proton + Isopentadecanoyllipoteichoic acid (n=24), linked, unsubstituted  (cytosol)
   Genes: 518637.5.peg.1750 and 518637.5.peg.1751

34. isopentadecanoyl-lipoteichoic acid synthesis (n=24), linked, N-acetylglucosamine substituted (TECA5SI15)
   Isopentadecanoyllipoteichoic acid (n=24), linked, unsubstituted + 24 UDP-N-acetyl-alpha-D-glucosamine(2-) ⇌ 24 proton + Isopentadecanoyllipoteichoic acid (n=24), linked, N-acetyl-D-glucosamine + 24 UDP  (cytosol)
   Genes: 518637.5.peg.2125

35. isohexadecanoyl-lipoteichoic acid synthesis (n=24), linked, unsubstituted (TECA1SI16)
   24 CDPglycerol + Diglucosyl-1,2 diisohexadecanoylglycerol ⇌ 24 CMP + 24 proton + Isohexadecanoyllipoteichoic acid (n=24), linked, unsubstituted  (cytosol)
   Genes: 518637.5.peg.1750 and 518637.5.peg.1751

36. isohexadecanoyl-lipoteichoic acid synthesis (n=24), linked, N-acetylglucosamine substituted (TECA5SI16)
   Isohexadecanoyllipoteichoic acid (n=24), linked, unsubstituted + 24 UDP-N-acetyl-alpha-D-glucosamine(2-) ⇌ 24 proton + Isohexadecanoyllipoteichoic acid (n=24), linked, N-acetyl-D-glucosamine + 24 UDP  (cytosol)
   Genes: 518637.5.peg.2125

37. isoheptadecanoyl-lipoteichoic acid synthesis (n=24), linked, unsubstituted (TECA1SI17)
   24 CDPglycerol + Diglucosyl-1,2 diisoheptadecanoylglycerol ⇌ 24 CMP + 24 proton + Isoheptadecanoyllipoteichoic acid (n=24), linked, unsubstituted  (cytosol)
   Genes: 518637.5.peg.1750 and 518637.5.peg.1751

38. isoheptadecanoyl-lipoteichoic acid synthesis (n=24), linked, N-acetylglucosamine substituted (TECA5SI17)
   Isoheptadecanoyllipoteichoic acid (n=24), linked, unsubstituted + 24 UDP-N-acetyl-alpha-D-glucosamine(2-) ⇌ 24 proton + Isoheptadecanoyllipoteichoic acid (n=24), linked, N-acetyl-D-glucosamine + 24 UDP  (cytosol)
   Genes: 518637.5.peg.2125

39. UDP-N-acetylenolpyruvoylglucosamine reductase (UAPGR), EC 1.3.1.98
   proton + Nicotinamide adenine dinucleotide phosphate - reduced + UDP-N-acetyl-3-O-(1-carboxyvinyl)-D-glucosamine → Nicotinamide adenine dinucleotide phosphate + UDP-N-acetylmuramate  (cytosol)
   Genes: 518637.5.peg.33

40. UDP-N-acetylmuramoyl-L-alanine synthetase (UAMAS), EC 6.3.2.8
   L-alanine + ATP + UDP-N-acetylmuramate → ADP + proton + hydrogenphosphate + UDP-N-acetylmuramoyl-L-alanine  (cytosol)
   Genes: 518637.5.peg.1183

41. UDP-N-acetylmuramoyl-L-alanyl-D-glutamate synthetase (UAMAGS), EC 6.3.2.9
   ATP + D-Glutamate + UDP-N-acetylmuramoyl-L-alanine → ADP + proton + hydrogenphosphate + UDP-N-acetylmuramoyl-L-alanyl-D-glutamate  (cytosol)
   Genes: 518637.5.peg.1070

42. UDP-N-acetylmuramoyl-L-alanyl-D-glutamyl-meso-2,6-diaminopimelate synthetase (UAAGDS), EC 6.3.2.13
   meso-2,6-Diaminoheptanedioate + ATP + UDP-N-acetylmuramoyl-L-alanyl-D-glutamate → ADP + proton + hydrogenphosphate + UDP-N-acetylmuramoyl-L-alanyl-D-gamma-glutamyl-meso-2,6-diaminopimelate  (cytosol)
   Genes: 518637.5.peg.1256

43. UDP-N-acetylmuramoyl-L-alanyl-D-glutamyl-meso-2,6-diaminopimeloyl-D-alanyl-D-alanine synthetase (UGMDDS), EC 6.3.2.10
   D-Alanyl-D-alanine + ATP + UDP-N-acetylmuramoyl-L-alanyl-D-gamma-glutamyl-meso-2,6-diaminopimelate → ADP + proton + hydrogenphosphate + UDP-N-acetylmuramoyl-L-alanyl-D-glutamyl-meso-2,6-diaminopimeloyl-D-alanyl-D-alanine  (cytosol)
   Genes: 518637.5.peg.413

44. Undecaprenyl diphosphate synthase (UDCPDPS), EC 2.5.1, 2.5.1.31, 2.5.1.
   Farnesyl diphosphate + 8 Isopentenyl diphosphate → 8 Diphosphate + Undecaprenyl diphosphate  (cytosol)